One subsystem of R_reduced_model_CF_ZeLa_P4_Bio145 (LewisLabUCSD/iCHO3K), a genome-scale metabolic model of an organism or community that the file does not name: 16 reactions and 19 genes.

1. L-alanine transaminase, EC 2.6.1.2
   2-oxoglutarate + l-alanine ⇌ l-glutamate(1-) + pyruvate  (cytosol)
   Genes: Gpt or Gpt2

2. glutamine synthetase, EC 6.3.1.2
   atp c10h12n5o13p3 + ammonium + l-glutamate(1-) → H+ + l-glutamine + phosphate + adp c10h12n5o10p2  (cytosol)
   Genes: Glul or LOC100689337

3. glutaminase, EC 1.4.1.13, 1.4.7.1, 3.5.1.2
   h2o + l-glutamine → ammonium + l-glutamate(1-)  (cytosol)
   Genes: Gls

4. Glutamate Decarboxylase, EC 4.1.1.15
   H+ + l-glutamate(1-) → co2 + 4-aminobutanoate  (cytosol)
   Genes: Gad1 or Gad2

5. carbamoyl-phosphate synthase (ammonia) (mitochondria, EC 6.3.4.16, 6.3.5.5
   ammonium + 2 atp c10h12n5o13p3 + bicarbonate → 2 H+ + 2 adp c10h12n5o10p2 + carbamoyl phosphate + phosphate  (mitochondrion)
   Genes: Cps1

6. glutaminase (mitochondrial), EC 1.4.1.13, 1.4.7.1, 3.5.1.2
   h2o + l-glutamine → ammonium + l-glutamate(1-)  (mitochondrion)
   Genes: Gls or Gls2

7. 4-aminobutyrate transaminase, reversible (mitochondrial), EC 2.6.1.19
   2-oxoglutarate + 4-aminobutanoate ⇌ l-glutamate(1-) + succinic semialdehyde  (mitochondrion)
   Genes: Abat

8. glutamate dehydrogenase (NAD) (mitochondrial)
   h2o + l-glutamate(1-) + NAD+ ⇌ ammonium + H+ + 2-oxoglutarate + NADH  (mitochondrion)
   Genes: Glud1

9. glutamate dehydrogenase (NADP), mitochondrial, EC 1.4.1.13, 1.4.1.3, 1.4.1.4
   h2o + l-glutamate(1-) + NADP+ ⇌ ammonium + H+ + 2-oxoglutarate + NADPH  (mitochondrion)
   Genes: Glud1

10. succinate-semialdehyde dehydrogenase (NAD) reversible (mitochondrial), EC 1.2.1.16, 1.2.1.24
   h2o + NAD+ + succinic semialdehyde ⇌ 2 H+ + NADH + succinate  (mitochondrion)
   Genes: Aldh5a1

11. succinate-semialdehyde dehydrogenase (NADP) reversible (mitochondrial), EC 1.2.1.16, 1.2.1.79
   h2o + NADP+ + succinic semialdehyde ⇌ 2 H+ + succinate + NADPH  (mitochondrion)

12. glutathione oxidoreductase
   H+ + NADPH + oxidized glutathione → 2 reduced glutathione + NADP+  (cytosol)
   Genes: Gsr

13. glutathione oxidoreductase, EC 1.8.1.7
   H+ + NADPH + oxidized glutathione → NADP+ + 2 reduced glutathione  (mitochondrion)
   Genes: Gsr

14. Aspartate Ammonia-Lyase
   l-aspartate(1-) → fumarate + ammonium  (cytosol)

15. 1-pyrroline-5-carboxylate dehydrogenase, mitochondrial, EC 1.2.1.88, 1.5.1.12
   2 h2o + NAD+ + 1-pyrroline-5-carboxylate → H+ + l-glutamate(1-) + NADH  (mitochondrion)
   Genes: Aldh4a1

16. 4-Aminobutyraldehyde:NAD+ oxidoreductase Urea cycle and metabolism of amino groups EC:1.2.1.3
   h2o + NADP+ + 4-aminobutanal ⇌ 2 H+ + NADPH + 4-aminobutanoate  (mitochondrion)
   Genes: LOC100757658 or Aldh2 or Aldh1b1 or Aldh9a1 or Aldh7a1

Genes: Abat, Gpt, Gpt2, Cps1, Glul, LOC100689337, Gad1, Gad2, Glud1, Gls, Gls2, Gsr, Aldh4a1, LOC100757658, Aldh2, Aldh1b1, Aldh9a1, Aldh7a1, Aldh5a1

Subsystem: GLUTAMATE METABOLISM